Catabolism of salicylate esters (SalAR Operon activation) (SMP0538937)

Organism: Eikenella corrodens ATCC 23834
Category: Metabolite Pathway / Metabolic
Propagated by homology from SMP0290493

Description:
The salAR operon in Acinetobacter sp. strain ADP1 is a sophisticated regulatory unit that plays a crucial role in the catabolism of salicylate, a compound that can originate from sources such as ethyl salicylate. When the concentration of salicylate in the environment reaches a high level, it acts as an inducer for the regulatory protein SalR. Upon its activation, SalR binds to the promoter region of the salAR operon, initiating the transcription of its genes. This process primarily enhances the expression of salA, which encodes salicylate hydroxylase. This enzyme catalyzes the conversion of salicylate into catechol, an important metabolic intermediate. Once produced, catechol is further processed by the catBCIJFD operon, which is integral to the subsequent degradation pathway. This operon facilitates the transformation of catechol into 3-Oxoadipate , which is then broken down into succinate. Succinate is a pivotal component that enters the tricarboxylic acid (TCA) cycle, thereby contributing to the organism’s energy production. Through this metabolic route, Acinetobacter sp. strain ADP1 not only efficiently utilizes salicylate and its derivatives as carbon sources but also integrates the breakdown products into its broader energy-generating pathways. This seamless transition from salicylate to catechol and subsequently to succinate underscores the intricacy and efficiency of metabolic regulation in responses to environmental cues, illustrating the organism's ability to adapt to diverse substrates and optimize its energy yield.